One subsystem of AGORA2 Enterococcus faecalis T21, a genome-scale metabolic model of Enterococcus faecalis T21, version 2.01: 10 reactions and 8 genes.

- ATP + NAD+ => ADP + H+ + NADP+ in the cytosol. NAD Kinase (EC 2.7.1.23), encoded by UMW_RS14855.
- dTTP + NAD+ => dTDP + H+ + NADP+ in the cytosol. NAD kinase (dTTP) (EC 2.7.1.23), encoded by UMW_RS14855.
- Hydrogen peroxide + H+ + NADH => 2 H2O + NAD+ in the cytosol. NADH peroxidase, encoded by UMW_RS12285.
- phosphate + N-Ribosylnicotinamide <=> H+ + Nicotinamide + alpha-D-Ribose 1-phosphate in the cytosol. Purine-Nucleoside Phosphorylase (EC 2.4.2.-, 2.4.2.1), encoded by (UMW_RS04320 or UMW_RS04325) or UMW_RS04320.
- H2O + Nicotinamide => Nicotinate + Ammonium in the cytosol. nicotinamidase (EC 3.5.1.19), encoded by UMW_RS17265.
- H+ + Nicotinate + 5-Phospho-alpha-D-ribose 1-diphosphate => Nicotinate D-ribonucleotide + Diphosphate in the cytosol. NAPRTase (EC 2.4.2.11), encoded by UMW_RS14660.
- ATP + H+ + Nicotinate D-ribonucleotide => Deamino-NAD+ + Diphosphate in the cytosol. Nicotinate-Nucleotide Adenylyltransferase (EC 2.7.7.1, 2.7.7.18), encoded by 1158669.3.2464_4.peg.
- ATP + Deamino-NAD+ + Ammonium => AMP + H+ + NAD+ + Diphosphate in the cytosol. NAD synthase (nh3) (EC 6.3.1.5, 6.3.5.1), encoded by 1158669.3.2228.peg.
- 5,6-Dimethylbenzimidazole + Nicotinate D-ribonucleotide => N1-(5-Phospho-alpha-D-ribosyl)-5,6-dimethylbenzimidazole + H+ + Nicotinate in the cytosol. Nicotinate-nucleotide dimethylbenzimidazole phosphoribosyltransferase (EC 2.4.2.21), no gene assigned.
- H+ + Nicotinate + alpha-D-Ribose 1-phosphate <=> Nicotinate D-ribonucleoside + phosphate in the cytosol. nucleotide phosphatase (EC 2.4.2.1), encoded by UMW_RS04325 or UMW_RS04320.

Subsystem: NAD metabolism